Glycerophospholipid metabolism in Prevotella dentalis (strain ATCC 49559 / DSM 3688 / JCM 13448 / NCTC 12043 / ES 2772)
Subsystem of Path2Models BMID000000142239, a genome-scale metabolic model of Prevotella dentalis (strain ATCC 49559 / DSM 3688 / JCM 13448 / NCTC 12043 / ES 2772). It holds 9 reactions and 6 genes.
The model assigns no subsystems; reactions are grouped by the KEGG pathway of their KEGG reaction, so a group may be only a fragment of its pathway. Arrows are two-way because the pipeline did not curate directions.

- H(+) + CMP + 3-sn-phosphatidyl-L-serine <-> a CDP-diacylglycerol + L-serine in the intracellular. CDP-diacylglycerol:L-serine 3-phosphatidyltransferase (EC 2.7.8.8), encoded by Prede_0382. KEGG R01800.
- H(+) + diphosphate(3-) + a CDP-diacylglycerol <-> H(+) + a 1,2-diacylglycerol-3-phosphate + CTP(3-) in the intracellular. CTP:phosphatidate cytidyltransferase (EC 2.7.7.41), encoded by Prede_0892. KEGG R01799.
- a 1,2-diacylglycerol-3-phosphate + CoA <-> 1-acyl-sn-glycerol 3-phosphate + acyl-CoA in the intracellular. acyl-CoA:1-acyl-sn-glycerol-3-phosphate 2-O-acyltransferase (EC 2.3.1.51), encoded by Prede_0495. KEGG R02241.
- H(+) + CMP + a cardiolipin <-> a CDP-diacylglycerol + sn-glycerol 3-phosphate(2-) in the intracellular. CDP-diacylglycerol:phosphatidylglycerol 3-phosphatidyltransferase (EC 2.7.8.-, 2.7.8.5), encoded by Prede_0911. KEGG R02030.
- H(+) + NADH(2-) + glycerone phosphate <-> sn-glycerol 3-phosphate(2-) + NAD(+) in the intracellular. sn-Glycerol-3-phosphate:NAD+ 2-oxidoreductase (EC 1.1.1.261, 1.1.1.8, 1.1.1.94), encoded by Prede_1512. KEGG R00842.
- H(+) + NADPH + glycerone phosphate <-> NADP(+) + sn-glycerol 3-phosphate(2-) in the intracellular. sn-Glycerol-3-phosphate:NADP+ 2-oxidoreductase (EC 1.1.1.261, 1.1.1.94), encoded by Prede_1512. KEGG R00844.
- alditol + a cardiolipin <-> 2 sn-glycerol 3-phosphate(2-) in the intracellular. R07390 (EC 2.7.8.-), encoded by Prede_0911. KEGG R07390.
- ethanolamine + 3-sn-phosphatidyl-L-serine <-> sn-glycero-3-phosphoethanolamine zwitterion + L-serine in the intracellular. L-1-phosphatidylethanolamine:L-serine phosphatidyltransferase (EC 2.7.8.29), encoded by Prede_0383. KEGG R07376.
- H(+) + 3-sn-phosphatidyl-L-serine <-> CO(2) + sn-glycero-3-phosphoethanolamine zwitterion in the intracellular. Phsophatidyl-L-serine carboxy-lyase (EC 4.1.1.65), encoded by Prede_0383. KEGG R02055.